A KEGG organism pathway
Organism: Pseudoalteromonas sp. Bsw20308 (Prokaryotes > Bacteria > other Gammaproteobacteria > Pseudoalteromonas)
Genes are placed on KEGG's reference pathway by orthology. The organism may not use every step.

[Reaction sequence 1]
1) Sulfate => Adenylyl sulfate. ATP + Sulfate <=> Diphosphate + Adenylyl sulfate (R00529, EC 2.7.7.4). Catalysed by sulfate adenylyltransferase subunit 1: D172_001550; sulfate adenylyltransferase subunit 2: D172_001555.
2) Adenylyl sulfate => 3'-Phosphoadenylyl sulfate. ATP + Adenylyl sulfate <=> ADP + 3'-Phosphoadenylyl sulfate (R00509, EC 2.7.1.25). Catalysed by adenylylsulfate kinase: D172_001540.
3) 3'-Phosphoadenylyl sulfate => Sulfite. Thioredoxin + 3'-Phosphoadenylyl sulfate <=> Thioredoxin disulfide + Sulfite + Adenosine 3',5'-bisphosphate (R02021, EC 1.8.4.8). Catalysed by phosphoadenosine phosphosulfate reductase: D172_001110.
4) Sulfite => Hydrogen sulfide. Hydrogen sulfide + 3 NADP+ + 3 H2O <=> Sulfite + 3 NADPH + 3 H+ (R00858, EC 1.8.1.2). Catalysed by sulfite reductase (NADPH) flavoprotein alpha-component: D172_001100; sulfite reductase (NADPH) hemoprotein beta-component: D172_001105.

[Further reactions]
Hydrogen sulfide => L-Cysteine. O-Acetyl-L-serine + Hydrogen sulfide <=> L-Cysteine + Acetate (R00897, EC 2.5.1.47). Catalysed by cysteine synthase: D172_006350.

This pathway is Sulfur cycle - Pseudoalteromonas sp. Bsw20308.
KEGG pathway pbw01320
Class: Pathway map

[Modules complete in this genome]
Cysteine biosynthesis, serine => cysteine (M00021)
Assimilatory sulfate reduction, sulfate => H2S (M00176)
